EMBL GEMs Terrisporobacter glycolicus ATCC 14880 DSM 1288: Fructose and mannose metabolism
Organism: Terrisporobacter glycolicus ATCC 14880 DSM 1288
3 reactions and 4 genes.
The model file names no subsystems; reactions are grouped by the subsystem or pathway that their identifiers have in BiGG, VMH, KEGG or MetaCyc, so a group may be only a fragment of its pathway.

1. D Fructose 1 phosphate D glyceraldehyde 3 phosphate lyase, EC 4.1.2.13
   D-Fructose 1-phosphate ⇌ Dihydroxyacetone phosphate + D-Glyceraldehyde  (cytosol)
   Genes: WP_018589106.1 or WP_018592009.1

2. Mannose 1 phosphate guanylyltransferase, EC 2.7.7.13
   GTP + H+ + D-Mannose 1-phosphate → GDP-D-mannose + Diphosphate  (cytosol)
   Genes: WP_018589259.1

3. D sorbitol dehydrogenase  D fructose producing, EC 1.1.1.15
   NAD+ + D-Sorbitol → D-Fructose + H+ + NADH  (cytosol)
   Genes: WP_026255131.1

Genes: WP_018589106.1, WP_018592009.1, WP_018589259.1, WP_026255131.1